One subsystem of 1314.999 (emmamglass/Bacterial_Pathogens_GENRE_Database), a genome-scale metabolic model of Streptococcus pyogenes: 12 reactions and 15 genes.
The model file names no subsystems; reactions are grouped by the subsystem or pathway that their identifiers have in BiGG, VMH, KEGG or MetaCyc, so a group may be only a fragment of its pathway.
Identifiers like cyj:Cyan7822_3999 are KEGG genes, often of other species, which seem to stand in for this genome's matching genes.

1. rxn11665
   Mg-Protoporphyrin IX 13-monomethyl ester + H2O + A <=> 13(1)-Hydroxy-Mg-protoporphyrin IX 13-monomethyl ester + AH2  (cytosol)
   Genes: cyj:Cyan7822_3999 or tur:AT726_06940

2. rxn11666
   13(1)-Hydroxy-Mg-protoporphyrin IX 13-monomethyl ester + A <=> 13(1)-Oxo-Mg-protoporphyrin IX 13-monomethyl ester + AH2  (cytosol)
   Genes: cyj:Cyan7822_3999 or tur:AT726_06940

3. rxn11667
   13(1)-Oxo-Mg-protoporphyrin IX 13-monomethyl ester + A <=> Divinylprotochlorophyllide + AH2  (cytosol)
   Genes: cyj:Cyan7822_3999 or tur:AT726_06940

4. Coproporphyrinogen-Iii:S-Adenosyl-L-Methionine Oxidoreductase(Decarboxylating), EC 1.3.98.3, 1.3.99.22
   CoproporphyrinogenIII + 2 S-Adenosyl-L-methionine <=> 2 L-Methionine + ProtoporphyrinogenIX + 2 5'-Deoxyadenosine + 2 CO2  (cytosol)
   Genes: bwh:A9C19_05950

5. Protoporphyrinogen-IX:oxygen oxidoreductase, EC 1.3.3.4
   3 O2 + 2 ProtoporphyrinogenIX <=> 6 H2O + 2 Protoporphyrin  (cytosol)

6. CobT, EC 2.4.2.21
   Dimethylbenzimidazole + Nicotinate ribonucleotide <=> Niacin + alpha-Ribazole 5'-phosphate + H+  (cytosol)
   Genes: bpl:BURPS1106A_1037 or bpsa:BBU_1201

7. rxn07588, EC 2.1.1.-, 2.1.1.132
   S-Adenosyl-L-methionine + Cobalt-precorrin 6B <=> Cobalt-precorrin 7 + S-Adenosyl-homocysteine + H+  (cytosol)
   Genes: ful:C4N20_15065 or eav:EH197_13965 or mfe:Mefer_0878

8. S-Adenosyl-L-Methionine:Cobalt-Precorrin-5B (C1)-Methyltransferase, EC 2.1.1.195
   Cobalt-precorrin 5B + S-Adenosyl-L-methionine <=> Cobalt-precorrin 6 + S-Adenosyl-homocysteine + H+  (cytosol)
   Genes: fpra:CG447_11805 or fpa:FPR_29210 or fpr:FP2_02770 or pth:PTH_0951

9. Anaerobic Cobalt Chelatase, EC 4.99.1.3
   Co2+ + Sirohydrochlorin <=> Cobalt-precorrin 2 + 2 H+  (cytosol)
   Genes: kal:KALB_1452

10. adenosylcobyric acid synthase (glutamine-hydrolysing), EC 6.3.5.10
   Adenosyl cobyrinate diamide + 4 H2O + 4 ATP + 4 L-Glutamine <=> Adenosylcobyric acid + 4 ADP + 4 Phosphate + 4 L-Glutamate + 4 H+  (cytosol)
   Genes: mete:tca_00754

11. Glutamate--Trna Ligase, EC 6.1.1.17, 6.1.1.24
   tRNA-Glu + ATP + L-Glutamate <=> L-Glutamyl-tRNA-Glu + PPi + AMP + H+  (cytosol)
   Genes: spy:SPy_0239

12. Fe(II):oxygen oxidoreductase, EC 1.16.3.1
   4 Fe2+ + O2 + 4 H+ <=> 4 fe3 + 2 H2O  (cytosol)

Genes: spy:SPy_0239, cyj:Cyan7822_3999, tur:AT726_06940, bwh:A9C19_05950, bpl:BURPS1106A_1037, bpsa:BBU_1201, ful:C4N20_15065, eav:EH197_13965, mfe:Mefer_0878, kal:KALB_1452, mete:tca_00754, fpra:CG447_11805, fpa:FPR_29210, fpr:FP2_02770, pth:PTH_0951

Subsystem: Porphyrin and chlorophyll metabolism